Fatty acid elongation in Sphingopyxis alaskensis (strain DSM 13593 / LMG 18877 / RB2256)
Subsystem of Path2Models BMID000000141512, a genome-scale metabolic model of Sphingopyxis alaskensis (strain DSM 13593 / LMG 18877 / RB2256). It holds 26 reactions and 33 genes.
The model assigns no subsystems; reactions are grouped by the KEGG pathway of their KEGG reaction, so a group may be only a fragment of its pathway. Arrows are two-way because the pipeline did not curate directions.

1. butanoyl-CoA:acetyl-CoA C-butanoyltransferase, EC 2.3.1.155, 2.3.1.16, 2.3.1.9
   CoA + 3-oxohexanoyl-CoA <=> acetyl-CoA(4-) + butanoyl-CoA  (intracellular)
   Genes: Sala_0781 or Sala_1006 or Sala_1244 or Sala_1637 or Sala_1809 or Sala_2896 or Sala_3158 or Sala_0110 or Sala_1005 or Sala_2162

2. Hexanoyl-CoA:acetyl-CoA C-acyltransferase, EC 2.3.1.155, 2.3.1.16, 2.3.1.9
   CoA + 3-oxooctanoyl-CoA <=> acetyl-CoA(4-) + hexanoyl-CoA  (intracellular)
   Genes: Sala_0110 or Sala_1005 or Sala_2162

3. Octanoyl-CoA:acetyl-CoA C-acyltransferase, EC 2.3.1.155, 2.3.1.16, 2.3.1.9
   CoA + 3-oxodecanoyl-CoA <=> acetyl-CoA(4-) + octanoyl-CoA(4-)  (intracellular)
   Genes: Sala_0110 or Sala_1005 or Sala_2162

4. Decanoyl-CoA:acetyl-CoA C-acyltransferase, EC 2.3.1.155, 2.3.1.16, 2.3.1.9
   CoA + 3-oxolauroyl-CoA <=> acetyl-CoA(4-) + decanoyl-CoA  (intracellular)
   Genes: Sala_0110 or Sala_1005 or Sala_2162

5. Lauroyl-CoA:acetyl-CoA C-acyltransferase, EC 2.3.1.155, 2.3.1.16, 2.3.1.9
   CoA + 3-oxotetradecanoyl-CoA <=> acetyl-CoA(4-) + lauroyl-CoA(4-)  (intracellular)
   Genes: Sala_0110 or Sala_1005 or Sala_2162

6. myristoyl-CoA:acetylCoA C-myristoyltransferase, EC 2.3.1.155, 2.3.1.16, 2.3.1.9
   CoA + 3-oxopalmitoyl-CoA(4-) <=> acetyl-CoA(4-) + myristoyl-CoA(4-)  (intracellular)
   Genes: Sala_0110 or Sala_1005 or Sala_2162

7. trans-Tetradec-2-enoyl-CoA reductase, EC 1.3.1.38, 1.3.1.8
   H(+) + NADPH + trans-tetradec-2-enoyl-CoA <=> myristoyl-CoA(4-) + NADP(+)  (intracellular)
   Genes: Sala_0860 or Sala_2313 or Sala_3053

8. hexadecanoyl-CoA:NADP+ trans-2-oxidoreductase, EC 1.3.1.38, 1.3.1.8
   H(+) + (E)-hexadec-2-enoyl-CoA + NADPH <=> NADP(+) + palmitoyl-CoA  (intracellular)
   Genes: Sala_0860 or Sala_2313 or Sala_3053

9. trans-Dodec-2-enoyl-CoA reductase, EC 1.3.1.38, 1.3.1.8
   H(+) + NADPH + trans-dodec-2-enoyl-CoA(4-) <=> lauroyl-CoA(4-) + NADP(+)  (intracellular)
   Genes: Sala_0860 or Sala_2313 or Sala_3053

10. trans-Dec-2-enoyl-CoA reductase, EC 1.3.1.38, 1.3.1.8
   H(+) + trans-dec-2-enoyl-CoA + NADPH <=> decanoyl-CoA + NADP(+)  (intracellular)
   Genes: Sala_0860 or Sala_2313 or Sala_3053

11. trans-Oct-2-enoyl-CoA reductase, EC 1.3.1.38, 1.3.1.8
   H(+) + NADPH + trans-oct-2-enoyl-CoA <=> octanoyl-CoA(4-) + NADP(+)  (intracellular)
   Genes: Sala_0860 or Sala_2313 or Sala_3053

12. trans-Hex-2-enoyl-CoA reductase, EC 1.3.1.38, 1.3.1.8
   H(+) + NADPH + trans-hex-2-enoyl-CoA <=> NADP(+) + hexanoyl-CoA  (intracellular)
   Genes: Sala_0860 or Sala_2313 or Sala_3053

13. Palmitoyl-CoA hydrolase, EC 3.1.2.2, 3.1.2.22
   H2O + palmitoyl-CoA <=> H(+) + palmitate + CoA  (intracellular)
   Genes: Sala_2709 or Sala_0700 or Sala_1443 or Sala_0169 or Sala_0682

14. (S)-hydroxyhexanoyl-CoA:NAD+ oxidoreductase, EC 1.1.1.211, 1.1.1.35
   H(+) + NADH(2-) + 3-oxohexanoyl-CoA <=> (S)-3-hydroxyhexanoyl-CoA + NAD(+)  (intracellular)
   Genes: Sala_3068

15. (S)-Hydroxyhexanoyl-CoA hydro-lyase, EC 4.2.1.-, 4.2.1.17, 4.2.1.74
   H2O + trans-hex-2-enoyl-CoA <=> (S)-3-hydroxyhexanoyl-CoA  (intracellular)
   Genes: Sala_0736 or Sala_0941 or Sala_3054 or Sala_3055

16. (S)-hydroxyoctanoyl-CoA:NAD+ oxidoreductase, EC 1.1.1.211, 1.1.1.35
   H(+) + NADH(2-) + 3-oxooctanoyl-CoA <=> (S)-3-hydroxyoctanoyl-CoA + NAD(+)  (intracellular)
   Genes: Sala_3068

17. (S)-Hydroxyoctanoyl-CoA hydro-lyase, EC 4.2.1.17, 4.2.1.74
   H2O + trans-oct-2-enoyl-CoA <=> (S)-3-hydroxyoctanoyl-CoA  (intracellular)
   Genes: Sala_0736 or Sala_0941 or Sala_3054 or Sala_3055

18. (S)-hydroxydecanoyl-CoA:NAD+ oxidoreductase, EC 1.1.1.211, 1.1.1.35
   H(+) + NADH(2-) + 3-oxodecanoyl-CoA <=> (S)-3-hydroxydecanoyl-CoA + NAD(+)  (intracellular)
   Genes: Sala_3068

19. (S)-Hydroxydecanoyl-CoA hydro-lyase, EC 4.2.1.17, 4.2.1.74
   H2O + trans-dec-2-enoyl-CoA <=> (S)-3-hydroxydecanoyl-CoA  (intracellular)
   Genes: Sala_0736 or Sala_0941 or Sala_3054 or Sala_3055 or MetaCyc_GHHY_297_MONOMER or MetaCyc_GHHY_858_MONOMER or MetaCyc_GHHY_859_MONOMER or MetaCyc_GHHY_882_MONOMER or MetaCyc_GHHY_915_MONOMER or MetaCyc_GHHY_1501_MONOMER or MetaCyc_GHHY_1657_MONOMER or MetaCyc_GHHY_1834_MONOMER or MetaCyc_GHHY_3097_MONOMER or MetaCyc_GHHY_3098_MONOMER

20. (S)-3-hydroxydodecanoyl-CoA:NAD+ oxidoreductase, EC 1.1.1.211, 1.1.1.35
   H(+) + NADH(2-) + 3-oxolauroyl-CoA <=> (S)-3-hydroxylauroyl-CoA + NAD(+)  (intracellular)
   Genes: Sala_3068

21. (S)-3-Hydroxydodecanoyl-CoA hydro-lyase, EC 4.2.1.17, 4.2.1.74
   H2O + trans-dodec-2-enoyl-CoA(4-) <=> (S)-3-hydroxylauroyl-CoA  (intracellular)
   Genes: Sala_0736 or Sala_0941 or Sala_3054 or Sala_3055

22. (S)-3-Hydroxytetradecanoyl-CoA:NAD+ oxidoreductase, EC 1.1.1.211, 1.1.1.35
   H(+) + NADH(2-) + 3-oxotetradecanoyl-CoA <=> (S)-3-hydroxytetradecanoyl-CoA + NAD(+)  (intracellular)
   Genes: Sala_3068

23. (S)-3-Hydroxytetradecanoyl-CoA hydro-lyase, EC 4.2.1.17, 4.2.1.74
   H2O + trans-tetradec-2-enoyl-CoA <=> (S)-3-hydroxytetradecanoyl-CoA  (intracellular)
   Genes: Sala_0736 or Sala_0941 or Sala_3054 or Sala_3055

24. (S)-3-Hydroxyhexadecanoyl-CoA:NAD+ oxidoreductase, EC 1.1.1.211, 1.1.1.35
   H(+) + NADH(2-) + 3-oxopalmitoyl-CoA(4-) <=> NAD(+) + (S)-3-hydroxypalmitoyl-CoA  (intracellular)
   Genes: Sala_3068

25. (S)-3-Hydroxyhexadecanoyl-CoA hydro-lyase, EC 4.2.1.17, 4.2.1.74
   H2O + (E)-hexadec-2-enoyl-CoA <=> (S)-3-hydroxypalmitoyl-CoA  (intracellular)
   Genes: Sala_0736 or Sala_0941 or Sala_3054 or Sala_3055

26. long-chain fatty-acyl-CoA hydrolase, EC 3.1.2.2
   H2O + acyl-CoA <=> CoA + oleate  (intracellular)
   Genes: Sala_1443

Genes: Sala_0781, Sala_1006, Sala_1244, Sala_1637, Sala_1809, Sala_2896, Sala_3158, Sala_0110, Sala_1005, Sala_2162, Sala_3068, Sala_0736, Sala_0941, Sala_3054, Sala_3055, MetaCyc_GHHY_297_MONOMER, MetaCyc_GHHY_858_MONOMER, MetaCyc_GHHY_859_MONOMER, MetaCyc_GHHY_882_MONOMER, MetaCyc_GHHY_915_MONOMER, MetaCyc_GHHY_1501_MONOMER, MetaCyc_GHHY_1657_MONOMER, MetaCyc_GHHY_1834_MONOMER, MetaCyc_GHHY_3097_MONOMER, MetaCyc_GHHY_3098_MONOMER, Sala_2709, Sala_0700, Sala_1443, Sala_0169, Sala_0682, Sala_0860, Sala_2313, Sala_3053